Glyoxylate and dicarboxylate metabolism in an organism or community that the file does not name
Subsystem of SRR9274689.asm1 (Gibbons-Lab/2021_microbiome_course_data), a genome-scale metabolic model of an organism or community that the file does not name. It holds 3 reactions and 5 genes.
The model file names no subsystems; reactions are grouped by the subsystem or pathway that their identifiers have in BiGG, VMH, KEGG or MetaCyc, so a group may be only a fragment of its pathway.

1. 2-dehydro-3-deoxy-phosphogluconate aldolase, EC 4.1.3.16, 4.1.3.42
   4 Hydroxy 2 oxoglutarate <-> Glyoxylate + Pyruvate  (cytosol)
   Genes: k141_208_15

2. Glyoxylate oxidase
   Glyoxylate + H2O + Nicotinamide adenine dinucleotide -> 2 H+ + Nicotinamide adenine dinucleotide - reduced + Oxalate  (cytosol)
   Genes: k141_91_67

3. (3R)-3-Hydroxybutanoyl-CoA hydro-lyase, EC 4.2.1.55
   (R)-3-Hydroxybutyryl-CoA <-> Crotonoyl-CoA + H2O  (cytosol)
   Genes: k141_170_16 or k141_275_35 or k141_2_68